AGORA2 Blautia nov ERR2221170: genome-scale metabolic model of Blautia nov ERR2221170 (version 2.01)
AGORA2 reconstructs the metabolism of human-associated microbes: drafts from KBase/ModelSEED refined with the DEMETER pipeline (Heinken et al. 2023, PMID 36658342).

The model has 1096 reactions, 1018 metabolites and 867 genes. Metabolites by compartment: cytosol 899, extracellular space 119.

Subsystems (reactions, genes):
- Glycerophospholipid metabolism: 140, 23
- Transport, extracellular: 132, 158
- Exchange/demand reaction: 129, 149
- Fatty acid synthesis: 87, 7
- Cell wall biosynthesis: 53, 28
- Nucleotide interconversion: 38, 32
- Glycolysis/gluconeogenesis: 28, 29
- Vitamin B12 metabolism: 25, 18
- Valine, leucine, and isoleucine metabolism: 24, 18
- Arginine and proline metabolism: 20, 39
- Pyruvate metabolism: 20, 31
- Peptide metabolism: 18, 2
- Pentose phosphate pathway: 18, 31
- Starch and sucrose metabolism: 17, 13
- Ubiquinone and other terpenoid-quinone biosynthesis: 15, 1
- Methionine and cysteine metabolism: 14, 22
- Folate metabolism: 14, 14
- NAD metabolism: 14, 12
- Terpenoid backbone biosynthesis: 14, 11
- Aminosugar metabolism: 13, 16
- Glycine, serine, alanine, and threonine metabolism: 12, 14
- Pyrimidine synthesis: 12, 21
- Histidine metabolism: 12, 14
- Purine catabolism: 11, 14
- Purine synthesis: 11, 10
- Citric acid cycle: 11, 9
- Phenylalanine metabolism: 10, 16
- Thiamine metabolism: 9, 18
- Reactions with no subsystem: 9, 17
- Lysine metabolism: 8, 9
- Pentose and glucuronate interconversions: 8, 8
- Vitamin B6 metabolism: 8, 6
- Fatty acid oxidation: 8, 4
- Urea cycle: 8, 8
- CoA synthesis: 8, 6
- Pyrimidine catabolism: 8, 6
- Alanine and aspartate metabolism: 7, 9
- Butanoate metabolism: 6, 6
- Wood-Ljungdahl Pathway: 6, 0
- Fructose and mannose metabolism: 6, 8
- Glyoxylate and dicarboxylate metabolism: 6, 8
- Galactose metabolism: 6, 9
- Propanoate metabolism: 5, 15
- Heme synthesis: 5, 5
- Plant polysaccharide degradation: 5, 7
- Glutamate metabolism: 5, 10
- Tryptophan metabolism: 4, 3
- Nucleotide salvage pathway: 4, 3
- Cholesterol metabolism: 4, 3
- Unassigned: 4, 5
- Beta-alanine metabolism: 3, 1
- Vitamin B2 metabolism: 3, 4
- Ascorbate and aldarate metabolism: 3, 2
- Inositol phosphate metabolism: 3, 1
- Tyrosine metabolism: 3, 6
- Glutathione metabolism: 2, 2
- Benzoate degradation: 2, 2
- Nucleotide sugar metabolism: 2, 2
- Lipopolysaccharide biosynthesis: 2, 2
- tRNA Charging: 2, 2
- ROS detoxification: 2, 3
- Aminobenzoate degradation: 1, 1
- Phosphonate and phosphinate metabolism: 1, 1
- Biotin metabolism: 1, 6
- Others: 1, 2
- Miscellaneous: 1, 1
- Squalene and cholesterol synthesis: 1, 1
- Aminophosphonate metabolism: 1, 1
- Oxidative phosphorylation: 1, 1
- Selenoamino acid metabolism: 1, 1
- Sulfur metabolism: 1, 3